R_intestinalis_L182 (cumbof/muODE): (5Z)-dodecenoate biosynthesis II
Organism: an organism or community that the file does not name
80 reactions and 5 genes.

- H+ + NADH + (2E)-Dodecenoyl-[acp] -> NAD + Dodecanoyl-ACP in the cytosol. Dodecanoyl-[acyl-carrier protein]:malonyl-CoA C-acyltransferase(decarboxylating, oxoacyl- and enoyl-reducing) (EC 1.3.1.9), encoded by LR027880_1_310.
- H+ + Dodecanoyl-ACP + Malonyl-acyl-carrierprotein- -> CO2 + 3-oxotetradecanoyl-acp + ACP in the cytosol. dodecanoyl-[acyl-carrier-protein]:malonyl-[acyl-carrier-protein] C-acyltransferase (decarboxylating) (EC 2.3.1.179, 2.3.1.41), encoded by LR027880_1_312 or LR027880_1_313 or LR027880_1_316.
- NADP + HMA <-> H+ + NADPH + 3-oxotetradecanoyl-acp in the cytosol. (3R)-3-Hydroxytetradecanoyl-[acyl-carrier-protein]:NADP+ oxidoreductase (EC 1.1.1.100), encoded by LR027880_1_312.
- (R)-3-Hydroxybutanoyl-[acyl-carrier protein] -> H2O + But-2-enoyl-[acyl-carrier protein] in the cytosol. (3R)-3-Hydroxybutanoyl-[acyl-carrier-protein] hydro-lyase (EC 4.2.1.59), no gene assigned.
- H+ + NADH + But-2-enoyl-[acyl-carrier protein] -> NAD + Butyryl-ACP in the cytosol. Butyryl-[acyl-carrier protein]:malonyl-CoA C-acyltransferase(decarboxylating, oxoacyl- and enoyl-reducing) (EC 1.3.1.9), encoded by LR027880_1_310.
- H+ + Butyryl-ACP + Malonyl-acyl-carrierprotein- -> CO2 + 3-Oxohexanoyl-[acp] + ACP in the cytosol. butyryl-[acyl-carrier protein]:malonyl-[acyl-carrier-protein] C-acyltransferase (decarboxylating) (EC 2.3.1.179, 2.3.1.41), encoded by LR027880_1_312 or LR027880_1_313 or LR027880_1_316.
- NADP + D-3-Hydroxyhexanoyl-[acp] <-> H+ + NADPH + 3-Oxohexanoyl-[acp] in the cytosol. (3R)-3-Hydroxyhexanoyl-[acyl-carrier-protein]:NADP+ oxidoreductase (EC 1.1.1.100), encoded by LR027880_1_312.
- (R)-3-Hydroxyacyl-[acyl-carrier protein] <-> H2O + But-2-enoyl-[acyl-carrier protein] in the cytosol. 3-hydroxyacyl-[acyl-carrier-protein] dehydratase (n-C4:0) (EC 4.2.1.59), no gene assigned.
- D-3-Hydroxyhexanoyl-[acp] <-> H2O + (2E)-Hexenoyl-[acp] in the cytosol. (3R)-3-Hydroxybutanoyl-[acyl-carrier-protein] hydro-lyase (EC 2.3.1.85, 2.3.1.86), encoded by LR027880_1_312.
- H+ + NADH + (2E)-Hexenoyl-[acp] -> NAD + Hexanoyl-ACP in the cytosol. Hexanoyl-[acyl-carrier protein]:malonyl-CoA C-acyltransferase(decarboxylating, oxoacyl- and enoyl-reducing) (EC 1.3.1.9), encoded by LR027880_1_310.
- H+ + Hexanoyl-ACP + Malonyl-acyl-carrierprotein- -> CO2 + 3-oxooctanoyl-acp + ACP in the cytosol. hexanoyl-[acyl-carrier protein]:malonyl-[acyl-carrier-protein] C-acyltransferase (decarboxylating) (EC 2.3.1.179, 2.3.1.41), encoded by LR027880_1_312 or LR027880_1_313 or LR027880_1_316.
- NADP + (R)-3-Hydroxyoctanoyl-[acyl-carrier protein] <-> H+ + NADPH + 3-oxooctanoyl-acp in the cytosol. (3R)-3-Hydroxyoctanoyl-[acyl-carrier-protein]:NADP+ oxidoreductase (EC 1.1.1.100), encoded by LR027880_1_312.
- R-3-hydroxypalmitoyl-acyl-carrierprotein- <-> H2O + (2E)-Hexadecenoyl-[acp] in the cytosol. (3R)-3-Hydroxypalmitoyl-[acyl-carrier-protein] hydro-lyase (EC 2.3.1.85, 2.3.1.86), encoded by LR027880_1_312.
- H+ + NADH + (2E)-Hexadecenoyl-[acp] -> NAD + hexadecanoyl-acp in the cytosol. Hexadecanoyl-[acyl-carrier protein]:malonyl-CoA C-acyltransferase(decarboxylating, oxoacyl- and enoyl-reducing) (EC 1.3.1.9), encoded by LR027880_1_310.
- H+ + NADH + (2E)-Hexadecenoyl-[acp] -> NAD + Palmitoyl-ACP in the cytosol. trans hexadecenoyl-[acp] reductase (EC 1.3.1.9), encoded by LR027880_1_310.
- H+ + Malonyl-acyl-carrierprotein- + Palmitoyl-ACP -> CO2 + ACP + 3-Oxooctadecanoyl-[acyl-carrier protein] in the cytosol. 3-oxoacyl-[acyl-carrier-protein] synthase (n-C18:0) (EC 2.3.1.179, 2.3.1.41), encoded by LR027880_1_313.
- H+ + NADPH + 3-Oxooctadecanoyl-[acyl-carrier protein] <-> NADP + R-3-Hydroxyoctadecanoyl-acyl-carrierprotein- in the cytosol. 3-oxoacyl-[acyl-carrier-protein] reductase (n-C18:0) (EC 1.1.1.100), encoded by LR027880_1_312.
- R-3-Hydroxyoctadecanoyl-acyl-carrierprotein- -> H2O + trans-octadec-2-enoyl-[acyl-carrier protein] in the cytosol. 3-hydroxyacyl-[acyl-carrier-protein] dehydratase (n-C18:0) (EC 4.2.1.59), no gene assigned.
- (R)-3-Hydroxyoctanoyl-[acyl-carrier protein] -> H2O + (2E)-Octenoyl-[acp] in the cytosol. (3R)-3-Hydroxybutanoyl-[acyl-carrier-protein] hydro-lyase (EC 2.3.1.85, 2.3.1.86), encoded by LR027880_1_312.
- H+ + NADH + (2E)-Octenoyl-[acp] -> NAD + Octanoyl-ACP in the cytosol. Octanoyl-[acyl-carrier protein]:malonyl-CoA C-acyltransferase(decarboxylating, oxoacyl- and enoyl-reducing) (EC 1.3.1.9), encoded by LR027880_1_310.
- H+ + Octanoyl-ACP + Malonyl-acyl-carrierprotein- -> CO2 + 3-oxodecanoyl-acp + ACP in the cytosol. Octanoyl-[acyl-carrier protein]:malonyl-[acyl-carrier-protein] C-acyltransferase (decarboxylating) (EC 2.3.1.179, 2.3.1.41), encoded by LR027880_1_312 or LR027880_1_313 or LR027880_1_316.
- H+ + NADPH + 3-oxodecanoyl-acp -> NADP + (R)-3-Hydroxydecanoyl-[acyl-carrier protein] in the cytosol. (3R)-3-Hydroxydecanoyl-[acyl-carrier-protein]:NADP+ oxidoreductase (EC 1.1.1.100), encoded by LR027880_1_312.
- (R)-3-Hydroxydecanoyl-[acyl-carrier protein] <-> H2O + (2E)-Decenoyl-[acp] in the cytosol. (3R)-3-Hydroxybutanoyl-[acyl-carrier-protein] hydro-lyase (EC 2.3.1.85, 2.3.1.86), encoded by LR027880_1_312.
- H+ + NADH + (2E)-Decenoyl-[acp] -> NAD + Decanoyl-ACP in the cytosol. Decanoyl-[acyl-carrier protein]:malonyl-CoA C-acyltransferase(decarboxylating, oxoacyl- and enoyl-reducing) (EC 1.3.1.9), encoded by LR027880_1_310.
- H+ + Decanoyl-ACP + Malonyl-acyl-carrierprotein- -> CO2 + 3-oxododecanoyl-acp + ACP in the cytosol. Decanoyl-[acyl-carrier protein]:malonyl-[acyl-carrier-protein] C-acyltransferase (decarboxylating) (EC 2.3.1.179, 2.3.1.41), encoded by LR027880_1_312 or LR027880_1_313 or LR027880_1_316.
- NADP + D-3-Hydroxydodecanoyl-[acp] <-> H+ + NADPH + 3-oxododecanoyl-acp in the cytosol. (3R)-3-Hydroxydodecanoyl-[acyl-carrier-protein]:NADP+ oxidoreductase (EC 1.1.1.100), encoded by LR027880_1_312.
- HMA <-> H2O + (2E)-Tetradecenoyl-[acp] in the cytosol. (3R)-3-Hydroxypalmitoyl-[acyl-carrier-protein] hydro-lyase (EC 2.3.1.85, 2.3.1.86), encoded by LR027880_1_312.
- H+ + NADH + (2E)-Tetradecenoyl-[acp] -> NAD + Myristoyl-ACP in the cytosol. Tetradecanoyl-[acyl-carrier protein]:malonyl-CoA C-acyltransferase(decarboxylating, oxoacyl- and enoyl-reducing) (EC 1.3.1.9), encoded by LR027880_1_310.
- H+ + Myristoyl-ACP + Malonyl-acyl-carrierprotein- -> CO2 + 3-oxohexadecanoyl-acp + ACP in the cytosol. Tetradecanoyl-[acyl-carrier protein]:malonyl-[acyl-carrier-protein] C-acyltransferase (decarboxylating) (EC 2.3.1.179, 2.3.1.41), encoded by LR027880_1_312 or LR027880_1_313 or LR027880_1_316.
- NADP + R-3-hydroxypalmitoyl-acyl-carrierprotein- <-> H+ + NADPH + 3-oxohexadecanoyl-acp in the cytosol. (3R)-3-Hydroxypalmitoyl-[acyl-carrier-protein]:NADP+ oxidoreductase (EC 1.1.1.100), encoded by LR027880_1_312.
- NADP + (R)-3-Hydroxybutanoyl-[acyl-carrier protein] <-> H+ + NADPH + Acetoacetyl-ACP in the cytosol. (3R)-3-Hydroxybutanoyl-[acyl-carrier protein]:NADP+ oxidoreductase (EC 1.1.1.100), encoded by LR027880_1_312.
- H+ + Malonyl-acyl-carrierprotein- + Acetyl-ACP -> CO2 + Acetoacetyl-ACP + ACP in the cytosol. Acyl-[acyl-carrier-protein]:malonyl-[acyl-carrier-protein] C-acyltransferase (decarboxylating) (EC 2.3.1.179, 2.3.1.41), encoded by LR027880_1_312 or LR027880_1_313 or LR027880_1_316.
- H+ + NADPH + 4-methyl-3-oxo-hexanoyl-ACP <-> NADP + 4-methyl-3-hydroxy-hexanoyl-ACP in the cytosol. 4-methyl-3-oxo-hexanoyl-ACP:NADP+ oxidoreductase (EC 1.1.1.100), encoded by LR027880_1_312.
- H+ + NADPH + 6-methyl-3-oxo-octanoyl-ACP <-> NADP + 6-methyl-3-hydroxy-octanoyl-ACP in the cytosol. 6-methyl-3-oxo-octanoyl-ACP:NADP+ oxidoreductase (EC 1.1.1.100), encoded by LR027880_1_312.
- H+ + NADPH + 8-methyl-3-oxo-decanoyl-ACP <-> NADP + 8-methyl-3-hydroxy-decanoyl-ACP in the cytosol. 8-methyl-3-oxo-decanoyl-ACP:NADP+ oxidoreductase (EC 1.1.1.100), encoded by LR027880_1_312.
- H+ + NADPH + 10-methyl-3-oxo-dodecanoyl-ACP <-> NADP + 10-methyl-3-hydroxy-dodecanoyl-ACP in the cytosol. 10-methyl-3-oxo-dodecanoyl-ACP:NADP+ oxidoreductase (EC 1.1.1.100), encoded by LR027880_1_312.
- H+ + NADPH + 12-methyl-3-oxo-tetra-decanoyl-ACP <-> NADP + 12-methyl-3-hydroxy-tetra-decanoyl-ACP in the cytosol. 12-methyl-3-oxo-tetra-decanoyl-ACP:NADP+ oxidoreductase (EC 1.1.1.100), encoded by LR027880_1_312.
- H+ + NADPH + 14-methyl-3-oxo-hexa-decanoyl-ACP <-> NADP + 14-methyl-3-hydroxy-hexa-decanoyl-ACP in the cytosol. 14-methyl-3-oxo-hexa-decanoyl-ACP:NADP+ oxidoreductase (EC 1.1.1.100), encoded by LR027880_1_312.
- H+ + NADPH + 5-methyl-3-oxo-hexanoyl-ACP <-> NADP + 5-methyl-3-hydroxy-hexanoyl-ACP in the cytosol. 5-methyl-3-oxo-hexanoyl-ACP:NADP+ oxidoreductase (EC 1.1.1.100), encoded by LR027880_1_312.
- H+ + NADPH + 7-methyl-3-oxo-octanoyl-ACP <-> NADP + 7-methyl-3-hydroxy-octanoyl-ACP in the cytosol. 7-methyl-3-oxo-octanoyl-ACP:NADP+ oxidoreductase (EC 1.1.1.100), encoded by LR027880_1_312.
- H+ + NADPH + 9-methyl-3-oxo-decanoyl-ACP <-> NADP + 9-methyl-3-hydroxy-decanoyl-ACP in the cytosol. 9-methyl-3-oxo-decanoyl-ACP:NADP+ oxidoreductase (EC 1.1.1.100), encoded by LR027880_1_312.
- H+ + NADPH + 11-methyl-3-oxo-dodecanoyl-ACP <-> NADP + 11-methyl-3-hydroxy-dodecanoyl-ACP in the cytosol. 11-methyl-3-oxo-dodecanoyl-ACP:NADP+ oxidoreductase (EC 1.1.1.100), encoded by LR027880_1_312.
- H+ + NADPH + 13-methyl-3-oxo-tetra-decanoyl-ACP <-> NADP + 13-methyl-3-hydroxy-tetra-decanoyl-ACP in the cytosol. 13-methyl-3-oxo-tetra-decanoyl-ACP:NADP+ oxidoreductase (EC 1.1.1.100), encoded by LR027880_1_312.
- H+ + NADPH + 15-methyl-3-oxo-hexa-decanoyl-ACP <-> NADP + 15-methyl-3-hydroxy-hexa-decanoyl-ACP in the cytosol. 15-methyl-3-oxo-hexa-decanoyl-ACP:NADP+ oxidoreductase (EC 1.1.1.100), encoded by LR027880_1_312.
- H+ + NADPH + 4-methyl-3-oxo-pentanoyl-ACP <-> NADP + 4-methyl-3-hydroxy-pentanoyl-ACP in the cytosol. 4-methyl-3-oxo-pentanoyl-ACP:NADP+ oxidoreductase (EC 1.1.1.100), encoded by LR027880_1_312.
- H+ + NADPH + 6-methyl-3-oxo-heptanoyl-ACP <-> NADP + 6-methyl-3-hydroxy-heptanoyl-ACP in the cytosol. 6-methyl-3-oxo-heptanoyl-ACP:NADP+ oxidoreductase (EC 1.1.1.100), encoded by LR027880_1_312.
- H+ + NADPH + 8-methyl-3-oxo-nonanoyl-ACP <-> NADP + 8-methyl-3-hydroxy-nonanoyl-ACP in the cytosol. 8-methyl-3-oxo-nonanoyl-ACP:NADP+ oxidoreductase (EC 1.1.1.100), encoded by LR027880_1_312.
- H+ + NADPH + 10-methyl-3-oxo-undecanoyl-ACP <-> NADP + 10-methyl-3-hydroxy-undecanoyl-ACP in the cytosol. 10-methyl-3-oxo-undecanoyl-ACP:NADP+ oxidoreductase (EC 1.1.1.100), encoded by LR027880_1_312.
- H+ + NADPH + 12-methyl-3-oxo-tridecanoyl-ACP <-> NADP + 12-methyl-3-hydroxy-tridecanoyl-ACP in the cytosol. 12-methyl-3-oxo-tridecanoyl-ACP:NADP+ oxidoreductase (EC 1.1.1.100), encoded by LR027880_1_312.
- H+ + NADPH + 14-methyl-3-oxo-pentadecanoyl-ACP <-> NADP + 14-methyl-3-hydroxy-pentadecanoyl-ACP in the cytosol. 14-methyl-3-oxo-pentadecanoyl-ACP:NADP+ oxidoreductase (EC 1.1.1.100), encoded by LR027880_1_312.
- H+ + NADPH + 3-Oxooctodecanoyl-ACP <-> NADP + 3-Hydroxyoctodecanoyl-ACP in the cytosol. 3-Hydroxyoctodecanoyl-ACP:NADP+ oxidoreductase (EC 1.1.1.100), encoded by LR027880_1_312.
- H+ + NADH + trans-2,3-Dehydroacyl-[acyl-carrier protein] -> NAD + Acyl-[acyl-carrier protein] in the cytosol. acyl-[acyl-carrier-protein]:NAD+ oxidoreductase (EC 1.3.1.9), encoded by LR027880_1_310.
- R-3-hydroxypalmitoyl-acyl-carrierprotein- <-> H2O + 2-Hexadecenoyl-[acyl-carrier protein] in the cytosol. (3R)-3-Hydroxypalmitoyl-[acyl-carrier protein] hydro-lyase (EC 4.2.1.59), no gene assigned.
- H+ + NADH + (2E)-Octadecenoyl-[acp] -> NAD + Stearoyl-[acyl-carrier protein] in the cytosol. rxn07579 (EC 1.3.1.9), encoded by LR027880_1_310.
- H+ + Malonyl-acyl-carrierprotein- + cis-dec-3-enoyl-[acyl-carrier protein] -> CO2 + ACP + 3-oxo-cis-dodec-5-enoyl-[acyl-carrier protein] in the cytosol. 3-oxoacyl-[acyl-carrier-protein] synthase (n-C12:1) (EC 2.3.1.179, 2.3.1.41), encoded by LR027880_1_313.
- H+ + NADPH + 3-oxo-cis-dodec-5-enoyl-[acyl-carrier protein] <-> NADP + (R)-3-hydroxy-cis-dodec-5-enoyl-[acyl-carrier protein] in the cytosol. 3-oxoacyl-[acyl-carrier-protein] reductase (n-C12:1) (EC 1.1.1.100), encoded by LR027880_1_312.
- (R)-3-hydroxy-cis-dodec-5-enoyl-[acyl-carrier protein] -> H2O + trans-3-cis-5-dodecenoyl-[acyl-carrier protein] in the cytosol. 3-hydroxyacyl-[acyl-carrier-protein] dehydratase (n-C12:1) (EC 4.2.1.59), no gene assigned.
- H+ + NADH + trans-3-cis-5-dodecenoyl-[acyl-carrier protein] <-> NAD + cis-dodec-5-enoyl-[acyl-carrier protein] in the cytosol. enoyl-[acyl-carrier-protein] reductase (NADH) (n-C12:1) (EC 1.3.1.9), encoded by LR027880_1_310.
- H+ + Malonyl-acyl-carrierprotein- + cis-dodec-5-enoyl-[acyl-carrier protein] -> CO2 + ACP + 3-oxo-cis-myristol-7-eoyl-[acyl-carrier protein] in the cytosol. 3-oxoacyl-[acyl-carrier-protein] synthase (n-C14:1) (EC 2.3.1.179, 2.3.1.41), encoded by LR027880_1_313.
- H+ + NADPH + 3-oxo-cis-myristol-7-eoyl-[acyl-carrier protein] <-> NADP + (R)-3-hydroxy-cis-myristol-7-eoyl-[acyl-carrier protein] in the cytosol. 3-oxoacyl-[acyl-carrier-protein] reductase (n-C14:1) (EC 1.1.1.100), encoded by LR027880_1_312.
- (R)-3-hydroxy-cis-myristol-7-eoyl-[acyl-carrier protein] -> H2O + trans-3-cis-7-myristoleoyl-[acyl-carrier protein] in the cytosol. 3-hydroxyacyl-[acyl-carrier-protein] dehydratase (n-C14:1) (EC 4.2.1.59), no gene assigned.
- H+ + NADH + trans-3-cis-7-myristoleoyl-[acyl-carrier protein] <-> NAD + Tetradecenoyl-ACP in the cytosol. enoyl-[acyl-carrier-protein] reductase (NADH) (n-C14:1) (EC 1.3.1.9), encoded by LR027880_1_310.
- H+ + Malonyl-acyl-carrierprotein- + Tetradecenoyl-ACP -> CO2 + ACP + 3-oxo-cis-palm-9-eoyl-[acyl-carrier protein] in the cytosol. 3-oxoacyl-[acyl-carrier-protein] synthase (n-C16:1) (EC 2.3.1.179, 2.3.1.41), encoded by LR027880_1_313.
- H+ + NADPH + 3-oxo-cis-palm-9-eoyl-[acyl-carrier protein] <-> NADP + (R)-3-hydroxy-cis-palm-9-eoyl-[acyl-carrier protein] in the cytosol. 3-oxoacyl-[acyl-carrier-protein] reductase (n-C16:1) (EC 1.1.1.100), encoded by LR027880_1_312.
- (R)-3-hydroxy-cis-palm-9-eoyl-[acyl-carrier protein] -> H2O + trans-3-cis-9-palmitoleoyl-[acyl-carrier protein] in the cytosol. 3-hydroxyacyl-[acyl-carrier-protein] dehydratase (n-C16:1) (EC 4.2.1.59), no gene assigned.
- H+ + NADH + trans-3-cis-9-palmitoleoyl-[acyl-carrier protein] <-> NAD + Hexadecenoyl-ACP in the cytosol. enoyl-[acyl-carrier-protein] reductase (NADH) (n-C16:1) (EC 1.3.1.9), encoded by LR027880_1_310.
- H+ + Malonyl-acyl-carrierprotein- + Hexadecenoyl-ACP -> CO2 + ACP + 3-oxo-cis-vacc-11-enoyl-[acyl-carrier protein] in the cytosol. 3-oxoacyl-[acyl-carrier-protein] synthase (n-C18:1) (EC 2.3.1.179, 2.3.1.41), encoded by LR027880_1_313.
- H+ + NADPH + 3-oxo-cis-vacc-11-enoyl-[acyl-carrier protein] <-> NADP + (R)-3-hydroxy-cis-vacc-11-enoyl-[acyl-carrier protein] in the cytosol. 3-oxoacyl-[acyl-carrier-protein] reductase (n-C18:1) (EC 1.1.1.100), encoded by LR027880_1_312.
- (R)-3-hydroxy-cis-vacc-11-enoyl-[acyl-carrier protein] -> H2O + trans-3-cis-11-vacceoyl-[acyl-carrier protein] in the cytosol. 3-hydroxyacyl-[acyl-carrier-protein] dehydratase (n-C18:1) (EC 4.2.1.59), no gene assigned.
- H+ + NADH + trans-3-cis-11-vacceoyl-[acyl-carrier protein] <-> NAD + Octadecenoyl-ACP in the cytosol. enoyl-[acyl-carrier-protein] reductase (NADH) (n-C18:1) (EC 1.3.1.9), encoded by LR027880_1_310.
- H+ + O2 + strcoa -> H2O2 + (2E)-Octadecenoyl-CoA in the cytosol. acyl-CoA oxidase (octadecanoyl-CoA), peroxisomal (EC 1.3.3.6), encoded by LR027880_1_2094.
- O2 + Palmitoyl-CoA -> H2O2 + (2E)-Hexadecenoyl-CoA in the cytosol. acyl-CoA oxidase (hexadecanoyl-CoA), peroxisomal (EC 1.3.3.6), encoded by LR027880_1_2094.
- O2 + Myristoyl-CoA -> H2O2 + (2E)-Tetradecenoyl-CoA in the cytosol. acyl-CoA oxidase (EC 1.3.3.6), encoded by LR027880_1_2094.
- O2 + Lauroyl-CoA -> H2O2 + (2E)-Dodecenoyl-CoA in the cytosol. acyl-CoA oxidase (dodecanoyl-CoA), peroxisomal (EC 1.3.3.6), encoded by LR027880_1_2094.
- O2 + Decanoyl-CoA -> H2O2 + (2E)-Decenoyl-CoA in the cytosol. acyl-CoA oxidase (decanoyl-CoA), peroxisomal (EC 1.3.3.6), encoded by LR027880_1_2094.
- 12 H+ + 8 NADPH + 4 Malonyl-acyl-carrierprotein- + Iso-C6:0 ACP -> 4 H2O + 4 CO2 + 8 NADP + 4 ACP + Iso-C14:0 ACP in the cytosol. b-ketoacyl synthetase (Iso-C14:0) (EC 2.3.1.179, 2.3.1.41), encoded by LR027880_1_313.
- 12 H+ + 8 NADPH + 4 Malonyl-acyl-carrierprotein- + Iso-C7:0 ACP -> 4 H2O + 4 CO2 + 8 NADP + 4 ACP + iso-C15:0 ACP in the cytosol. b-ketoacyl synthetase (Iso-C15:0) (EC 2.3.1.179, 2.3.1.41), encoded by LR027880_1_313.
- 15 H+ + 10 NADPH + 5 Malonyl-acyl-carrierprotein- + Fatty Acid (n-C5:0 ACP) -> 5 H2O + 5 CO2 + 10 NADP + 5 ACP + pentadecanoyl-ACP (n-C15:0ACP) in the cytosol. b-ketoacyl synthetase (C15:0) (EC 2.3.1.179, 2.3.1.41), encoded by LR027880_1_313.
- 15 H+ + 10 NADPH + 5 Malonyl-acyl-carrierprotein- + Iso-C6:0 ACP -> 5 H2O + 5 CO2 + 10 NADP + 5 ACP + Iso-C16:0 ACP in the cytosol. b-ketoacyl synthetase (Iso-C16:0) (EC 2.3.1.179, 2.3.1.41), encoded by LR027880_1_313.
- 18 H+ + 12 NADPH + 6 Malonyl-acyl-carrierprotein- + Fatty Acid (n-C5:0 ACP) -> 6 H2O + 6 CO2 + 12 NADP + 6 ACP + heptadecanoyl-ACP (n-C17:0ACP) in the cytosol. b-ketoacyl synthetase (C17:0) (EC 2.3.1.179, 2.3.1.41), encoded by LR027880_1_313.

Genes: LR027880_1_310, LR027880_1_312, LR027880_1_313, LR027880_1_316, LR027880_1_2094